Cardiolipin Biosynthesis CL(20:4(5Z,8Z,11Z,14Z)/20:4(5Z,8Z,11Z,14Z)/20:4(5Z,8Z,11Z,14Z)/20:4(5Z,8Z,11Z,14Z)) (SMP0086715, PW087734)

Organism: Caenorhabditis elegans
Category: Metabolite Pathway / Metabolic

Steps
1. NADH + Dihydroxyacetone phosphate + Hydrogen Ion => NAD + Glycerol 3-phosphate; catalyst: Glycerol-3-phosphate dehydrogenase [NAD(+)], cytoplasmic (gpdh-2)
2. Arachidonyl-CoA + Glycerol 3-phosphate => Coenzyme A + LPA(20:4(5Z,8Z,11Z,14Z)/0:0); catalyst: Probable glycerol-3-phosphate acyltransferase, mitochondrial (acl-6)
3. LPA(20:4(5Z,8Z,11Z,14Z)/0:0) + Arachidonyl-CoA => Coenzyme A + PA(20:4(5Z,8Z,11Z,14Z)/20:4(5Z,8Z,11Z,14Z)); catalyst: Putative 1-acyl-sn-glycerol-3-phosphate acyltransferase acl-1 (acl-1)
4. Transport: PA(20:4(5Z,8Z,11Z,14Z)/20:4(5Z,8Z,11Z,14Z)) [Mitochondrial Outer Membrane] => PA(20:4(5Z,8Z,11Z,14Z)/20:4(5Z,8Z,11Z,14Z)) [Mitochondrial Inner Membrane]
5. Cytidine triphosphate + PA(20:4(5Z,8Z,11Z,14Z)/20:4(5Z,8Z,11Z,14Z)) => Pyrophosphate + CDP-DG(20:4(5Z,8Z,11Z,14Z)/20:4(5Z,8Z,11Z,14Z)); catalyst: Phosphatidate cytidylyltransferase (cdgs-1); EC 2.7.7.41
6. CDP-DG(20:4(5Z,8Z,11Z,14Z)/20:4(5Z,8Z,11Z,14Z)) + Glycerol 3-phosphate => Cytidine monophosphate + PGP(20:4(5Z,8Z,11Z,14Z)/20:4(5Z,8Z,11Z,14Z)); catalyst: CDP-diacylglycerol--glycerol-3-phosphate 3-phosphatidyltransferase (pgs-1); EC 2.7.8.5
7. Water + PGP(20:4(5Z,8Z,11Z,14Z)/20:4(5Z,8Z,11Z,14Z)) => Phosphate + PG(20:4(5Z,8Z,11Z,14Z)/20:4(5Z,8Z,11Z,14Z)); catalyst: Uncharacterized protein (F13D11.3)
8. CDP-DG(20:4(5Z,8Z,11Z,14Z)/20:4(5Z,8Z,11Z,14Z)) + PG(20:4(5Z,8Z,11Z,14Z)/20:4(5Z,8Z,11Z,14Z)) => Cytidine monophosphate + CL(20:4(5Z,8Z,11Z,14Z)/20:4(5Z,8Z,11Z,14Z)/20:4(5Z,8Z,11Z,14Z)/20:4(5Z,8Z,11Z,14Z)); catalyst: Probable cardiolipin synthase (CMP-forming) (crls-1)

Linked pathways
Glycolysis via Dihydroxyacetone phosphate

Proteins
Probable glycerol-3-phosphate dehydrogenase 2 (gpdh-2, P34517); Probable cardiolipin synthase (CMP-forming) (crls-1, O01916); Uncharacterized protein (F13D11.3, Q19388); CDP-diacylglycerol--glycerol-3-phosphate 3-phosphatidyltransferase (pgs-1, Q9BL79); Phosphatidate cytidylyltransferase (cdgs-1, P53439); Putative 1-acyl-sn-glycerol-3-phosphate acyltransferase acl-1 (acl-1, Q93841); Probable glycerol-3-phosphate acyltransferase, mitochondrial (acl-6, Q22949)

Metabolites
Arachidonyl-CoA; CDP-DG(20:4(5Z,8Z,11Z,14Z)/20:4(5Z,8Z,11Z,14Z)); CL(20:4(5Z,8Z,11Z,14Z)/20:4(5Z,8Z,11Z,14Z)/20:4(5Z,8Z,11Z,14Z)/20:4(5Z,8Z,11Z,14Z)); Coenzyme A; Cytidine monophosphate; Cytidine triphosphate; Dihydroxyacetone phosphate; Glycerol 3-phosphate; Hydrogen Ion; LPA(20:4(5Z,8Z,11Z,14Z)/0:0); NAD; NADH; PA(20:4(5Z,8Z,11Z,14Z)/20:4(5Z,8Z,11Z,14Z)); PG(20:4(5Z,8Z,11Z,14Z)/20:4(5Z,8Z,11Z,14Z)); PGP(20:4(5Z,8Z,11Z,14Z)/20:4(5Z,8Z,11Z,14Z)); Phosphate; Pyrophosphate; Water

Description
Cardiolipin (CL) is an important component of the inner mitochondrial membrane where it constitutes about 20% of the total lipid composition. It is essential for the optimal function of numerous enzymes that are involved in mitochondrial energy metabolism (Wikipedia). Cardiolipin biosynthesis occurs mainly in the mitochondria, but there also exists an alternative synthesis route for CDP-diacylglycerol that takes place in the endoplasmic reticulum. This second route may supplement this pathway. All membrane-localized enzymes are coloured dark green in the image. First, dihydroxyacetone phosphate (or glycerone phosphate) from glycolysis is used by the cytosolic enzyme glycerol-3-phosphate dehydrogenase [NAD(+)] to synthesize sn-glycerol 3-phosphate. Second, the mitochondrial outer membrane enzyme glycerol-3-phosphate acyltransferase esterifies an acyl-group to the sn-1 position of sn-glycerol 3-phosphate to form 1-acyl-sn-glycerol 3-phosphate (lysophosphatidic acid or LPA). Third, the enzyme 1-acyl-sn-glycerol-3-phosphate acyltransferase converts LPA into phosphatidic acid (PA or 1,2-diacyl-sn-glycerol 3-phosphate) by esterifying an acyl-group to the sn-2 position of the glycerol backbone. PA is then transferred to the inner mitochondrial membrane to continue cardiolipin synthesis. Fourth, magnesium-dependent phosphatidate cytidylyltransferase catalyzes the conversion of PA into CDP-diacylglycerol. Fifth, CDP-diacylglycerol--glycerol-3-phosphate 3-phosphatidyltransferase synthesizes phosphatidylglycerophosphate (PGP). Sixth, phosphatidylglycerophosphatase and protein-tyrosine phosphatase dephosphorylates PGP to form phosphatidylglycerol (PG). Last, cardiolipin synthase catalyzes the synthesis of cardiolipin by transferring a phosphatidyl group from a second CDP-diacylglycerol to PG.

References
PMID 22409430, PMID 28978773, PMID 26121959, PMID 7906398, PMID 9851916, PMID 24449268